One subsystem of Gut microbiome atlas model msp_0522, a genome-scale metabolic model of Anaerotruncus colihominis (metagenomic species pangenome msp_0522): 17 reactions.
The model file names no subsystems; reactions are grouped by the subsystem or pathway that their identifiers have in BiGG, VMH, KEGG or MetaCyc, so a group may be only a fragment of its pathway.

- H2O + 2-Oxoglutaramate => NH3 + 2-Oxoglutarate in the cytosol. 2-Oxoglutaramate amidohydrolase (EC 3.5.1.3), no gene assigned.
- NADPH + 2-Oxoglutarate + L-Glutamine + H+ => NADP + 2 L-Glutamate in the cytosol. L-Glutamate:NADP+ oxidoreductase (transaminating) (EC 1.4.1.13), no gene assigned.
- ATP + NH3 + L-Glutamate => ADP + Phosphate + L-Glutamine + H+ in the cytosol. L-Glutamate:ammonia ligase (ADP-forming) (EC 6.3.1.2), no gene assigned.
- H2O + L-Glutamine => NH3 + L-Glutamate in the cytosol. L-Glutamine amidohydrolase (EC 3.5.1.2, 3.5.1.38, 6.3.5.5), no gene assigned.
- 2-Oxoglutarate + L-Aspartate <=> L-Glutamate + Oxaloacetate in the cytosol. L-Aspartate:2-oxoglutarate aminotransferase (EC 2.6.1.1), no gene assigned.
- H2O + ATP + L-Aspartate + L-Glutamine => PPi + AMP + L-Glutamate + L-Asparagine in the cytosol. L-aspartate:L-glutamine amido-ligase (AMP-forming) (EC 6.3.5.4), no gene assigned.
- H2O + L-Asparagine => NH3 + L-Aspartate in the cytosol. L-Asparagine amidohydrolase (EC 3.5.1.1, 3.5.1.38), no gene assigned.
- H2O + O2 + L-Aspartate => NH3 + H2O2 + Oxaloacetate in the cytosol. L-Aspartic acid:oxygen oxidoreductase (deaminating) (EC 1.4.3.2, 1.4.3.16), no gene assigned.
- ATP + NH3 + L-Aspartate => PPi + AMP + L-Asparagine in the cytosol. L-Aspartate:ammonia ligase (AMP-forming) (EC 6.3.1.1), no gene assigned.
- L-Aspartate => NH3 + Fumarate in the cytosol. L-Aspartate ammonia-lyase (EC 3.5.1.38, 4.3.1.1), no gene assigned.
- L-Aspartate <=> D-Aspartate in the cytosol. L-Aspartate racemase (EC 5.1.1.13), no gene assigned.
- ATP + L-Aspartate + Citrulline <=> PPi + AMP + L-Argininosuccinate in the cytosol. L-Citrulline:L-aspartate ligase (AMP-forming) (EC 6.3.4.5), no gene assigned.
- L-Argininosuccinate => L-Arginine + Fumarate in the cytosol. N-(L-Argininosuccinate) arginie-lyase (EC 4.3.2.1), no gene assigned.
- L-Glutamine + D-fructose-6-phosphate => L-Glutamate + D-Glucosamine phosphate in the cytosol. L-Glutamine:D-fructose-6-phosphate aminotransferase (hexose (EC 2.6.1.16), no gene assigned.
- NADPH + NH3 + 2-Oxoglutarate + H+ => H2O + NADP + L-Glutamate in the cytosol. L-Glutamate:NADP+ oxidoreductase (deaminating) (EC 1.4.1.3, 1.4.1.4), no gene assigned.
- H2O + 2-Oxosuccinamate => NH3 + Oxaloacetate in the cytosol. 2-Oxosuccinamate amidohydrolase (EC 3.5.1.3), no gene assigned.
- L-Alanine + Glyoxalate <=> Pyruvate + Glycine in the cytosol. L-Alanine:glyoxylate aminotransferase (EC 2.6.1.44), no gene assigned.

Subsystem: Alanine, aspartate and glutamate metabolism